One subsystem of 400673.7 (emmamglass/PATHGENN), a genome-scale metabolic model of Legionella pneumophila str. Corby: 24 reactions and 35 genes.
The model file names no subsystems; reactions are grouped by the subsystem or pathway that their identifiers have in BiGG, VMH, KEGG or MetaCyc, so a group may be only a fragment of its pathway.
Identifiers like nwa:Nwat_0856 are KEGG genes, often of other species, which seem to stand in for this genome's matching genes.

1. S-Adenosyl-L-Methione:Demethylmenaquinone Methyltransferase, EC 2.1.1.163
   2dmmq7 + S-Adenosyl-L-methionine <=> mql7 + S-Adenosyl-homocysteine + H+  (cytosol)
   Genes: nwa:Nwat_0856 or plh:VT85_06250 or lpc:LPC_3203 or cmed:FE773_04275 or sar:SAR1480 or shy:SHJG_8678

2. R08774, EC 2.1.1.201
   2-Polyprenyl-6-methoxy-1,4-benzoquinone + S-Adenosyl-L-methionine <=> 2-Polyprenyl-3-methyl-6-methoxy-1,4-benzoquinone + S-Adenosyl-homocysteine + H+  (cytosol)
   Genes: nwa:Nwat_0856 or plh:VT85_06250 or lpc:LPC_3203 or cmed:FE773_04275 or sar:SAR1480 or shy:SHJG_8678

3. S-adenosyl-L-methione:demethylmenaquinol methyltransferase, EC 2.1.1.163
   Demethylmenaquinol + S-Adenosyl-L-methionine <=> Menaquinol + S-Adenosyl-homocysteine + H+  (cytosol)
   Genes: nwa:Nwat_0856 or plh:VT85_06250 or lpc:LPC_3203 or cmed:FE773_04275 or sar:SAR1480 or shy:SHJG_8678

4. R05614, EC 2.1.1.64
   2-Octaprenyl-3-methyl-5-hydroxy-6-methoxy-1,4-benzoquinone + S-Adenosyl-L-methionine <=> Ubiquinone-8 + S-Adenosyl-homocysteine + 3 H+  (cytosol)
   Genes: mhey:H2LOC_020120 or lpn:lpg1699 or sphi:TS85_01210 or nim:W01_07410 or bme:BMEI0923 or als:DJ013_00840 or cff:CFF8240_1609

5. S-Adenosyl-L-Methionine:3-(All-Trans-Octaprenyl)Benzene-1,2-Diol 2-O-Methyltransferase, EC 2.1.1.222
   2-Octaprenyl-6-hydroxyphenol + S-Adenosyl-L-methionine <=> 2-Octaprenyl-6-methoxyphenol + S-Adenosyl-homocysteine + H+  (cytosol)
   Genes: mhey:H2LOC_020120 or lpn:lpg1699 or sphi:TS85_01210 or nim:W01_07410 or bme:BMEI0923 or als:DJ013_00840 or cff:CFF8240_1609

6. S-Adenosyl-L-Methionine:3-Polyprenylcatechol 1-O-Methyltransferase;, EC 2.1.1.-, 2.1.1.222
   3-Polyprenylcatechol + S-Adenosyl-L-methionine <=> 2-Polyprenyl-6-methoxyphenol + S-Adenosyl-homocysteine + H+  (cytosol)
   Genes: mhey:H2LOC_020120 or lpn:lpg1699 or sphi:TS85_01210 or nim:W01_07410 or bme:BMEI0923 or als:DJ013_00840 or cff:CFF8240_1609

7. R08781, EC 2.1.1.114, 2.1.1.64
   S-Adenosyl-L-methionine + 2-Polyprenyl-3-methyl-5-hydroxy-6-methoxy-1,4-benzoquinone <=> S-Adenosyl-homocysteine + Q  (cytosol)
   Genes: mhey:H2LOC_020120 or lpn:lpg1699 or sphi:TS85_01210 or nim:W01_07410 or bme:BMEI0923 or als:DJ013_00840 or cff:CFF8240_1609

8. R08773, EC 1.14.13.-
   O2 + 2-Polyprenyl-6-methoxyphenol <=> 2-Polyprenyl-6-methoxy-1,4-benzoquinone + H2O  (cytosol)
   Genes: lpc:LPC_0100

9. Nadh:Menaquinone Oxidoreductase, EC 1.6.5.2
   NADH + H+ + mql7 <=> NAD + Menaquinol  (cytosol)
   Genes: dat:HRM2_16600 or lpc:LPC_2648 or esj:SJ05684_b55300

10. R08775, EC 1.14.13.-
   NADPH + O2 + 2-Polyprenyl-3-methyl-6-methoxy-1,4-benzoquinone <=> 2-Polyprenyl-3-methyl-5-hydroxy-6-methoxy-1,4-benzoquinone + H2O + NADP  (cytosol)
   Genes: lpc:LPC_0029

11. rxn03397_c, EC 2.1.1.201
   2-Octaprenyl-6-methoxy-1,4-benzoquinone + S-Adenosyl-L-methionine => 2-Octaprenyl-3-methyl-6-methoxy-1,4-benzoquinone + S-Adenosyl-homocysteine + H+  (cytosol)
   Genes: nwa:Nwat_0856 or plh:VT85_06250 or lpc:LPC_3203 or cmed:FE773_04275 or sar:SAR1480 or shy:SHJG_8678

12. rxn04674, EC 2.1.1.163
   Demethylphylloquinone + S-Adenosyl-L-methionine => Vitamin K1 + S-Adenosyl-homocysteine + H+  (cytosol)
   Genes: nwa:Nwat_0856 or plh:VT85_06250 or lpc:LPC_3203 or cmed:FE773_04275 or sar:SAR1480 or shy:SHJG_8678

13. Tyrosine Transaminase, EC 2.6.1.1, 2.6.1.5, 2.6.1.57
   L-Tyrosine + 2-Oxoglutarate <=> L-Glutamate + p-hydroxyphenylpyruvate  (cytosol)
   Genes: lpc:LPC_0093 or lpc:LPC_1936 or lpc:LPC_1481 or mdv:C5Q96_00430 or lpc:LPC_0665

14. 4-Hydroxyphenylpyruvate-Dioxygenase-Rxn.E, EC 1.13.11.27
   p-hydroxyphenylpyruvate + O2 => Homogentisate + CO2  (cytosol)
   Genes: lpc:LPC_1747

15. 4-hydroxy-3-polyprenylbenzoate carboxy-lyase, EC 4.1.1.-
   2-Polyprenylphenol + CO2 <=> 4-Hydroxy-3-polyprenylbenzoate + H+  (cytosol)
   Genes: lpn:lpg2883 or lpc:LPC_3239

16. Polyisopentenylpyrolinate:4-hydroxybenzoate nonaprenyltransferase, EC 2.5.1.-, 2.5.1.39
   Polyprenyl diphosphate + 4-Hydroxybenzoate <=> PPi + H+ + 4-Hydroxy-3-polyprenylbenzoate  (cytosol)
   Genes: lpc:LPC_0846

17. 5-Enolpyruvoyl-6-Hydroxy-2-Succinylcyclohex-3-Ene-1-Carboxylate Pyruvate-Lyase [(1R,6R)-6-Hydroxy-2-Succinylcyclohexa-2,4-Diene-1-Carboxylate-Forming], EC 4.2.99.20
   2-Succinyl-5-enolpyruvyl-6-hydroxy-3-cyclohexene-1-carboxylate => SHCHC + Pyruvate  (cytosol)
   Genes: oac:Oscil6304_1887 or meku:HUW50_02925 or lpil:LIP_2424

18. 4-Hydroxybenzoyl-CoA hydrolase, EC 3.1.2.23
   4-Hydroxybenzoyl-CoA + H2O => CoA + H+ + 4-Hydroxybenzoate  (cytosol)
   Genes: pbm:CL52_13830 or psin:CAK95_08370

19. All-Trans-Octaprenyl-Diphosphate:4-Hydroxybenzoate 3-Octaprenyltransferase, EC 2.5.1.-, 2.5.1.39
   Farnesylfarnesylgeraniol + 4-Hydroxybenzoate => 3-Octaprenyl-4-hydroxybenzoate + PPi + H+  (cytosol)
   Genes: lpc:LPC_0846

20. chorismate pyruvate-lyase (4-hydroxybenzoate-forming), EC 4.1.3.40
   Chorismate => Pyruvate + 4-Hydroxybenzoate  (cytosol)
   Genes: tmc:LMI_1798

21. rxn03394, EC 1.14.13.-
   2-Octaprenylphenol + NADPH + O2 + H+ => 2-Octaprenyl-6-hydroxyphenol + H2O + NADP  (cytosol)
   Genes: lpc:LPC_0101

22. 2-polyprenylphenol,NADPH:oxygen oxidoreductase (6-hydroxylating)
   NADPH + O2 + H+ + 2-Polyprenylphenol <=> H2O + NADP + 3-Polyprenylcatechol  (cytosol)
   Genes: lpc:LPC_0101

23. RXN-2562, EC 2.1.1.95
   delta-Tocopherol + S-Adenosyl-L-methionine => beta-Tocopherol + S-Adenosyl-homocysteine + H+  (cytosol)
   Genes: sphb:EP837_02656

24. S-adenosyl-L-methionine:gamma-tocopherol 5-O-methyltransferase, EC 2.1.1.95
   gamma-Tocopherol + S-Adenosyl-L-methionine => Vitamin E + S-Adenosyl-homocysteine + H+  (cytosol)
   Genes: sphb:EP837_02656

Genes: lpc:LPC_1747, nwa:Nwat_0856, plh:VT85_06250, lpc:LPC_3203, cmed:FE773_04275, sar:SAR1480, shy:SHJG_8678, lpc:LPC_0093, lpc:LPC_1936, lpc:LPC_1481, mdv:C5Q96_00430, lpc:LPC_0665, lpc:LPC_0029, lpn:lpg2883, lpc:LPC_3239, dat:HRM2_16600, lpc:LPC_2648, esj:SJ05684_b55300, oac:Oscil6304_1887, meku:HUW50_02925, lpil:LIP_2424, mhey:H2LOC_020120, lpn:lpg1699, sphi:TS85_01210, nim:W01_07410, bme:BMEI0923, als:DJ013_00840, cff:CFF8240_1609, pbm:CL52_13830, psin:CAK95_08370, lpc:LPC_0846, tmc:LMI_1798, lpc:LPC_0100, lpc:LPC_0101, sphb:EP837_02656

Subsystem: Ubiquinone and other terpenoid-quinone biosynthesis